Pyrimidine metabolism - Rickettsia rickettsii Colombia
KEGG pathway rrc00240
Organism: Rickettsia rickettsii Colombia (Prokaryotes > Bacteria > Alphaproteobacteria > Rickettsia)
The steps and any description are KEGG's general ones. This genome's genes are matched to them by orthology.
Class: Metabolism > Nucleotide metabolism

Pyrimidine deoxyribonucleotide biosynthesis, UDP => dTTP (module M00938, complete in this genome)
(1) UDP => dUDP. dUDP + Thioredoxin disulfide + H2O <=> Thioredoxin + UDP (R02018, EC 1.17.4.1). Catalysed by ribonucleoside-diphosphate reductase alpha chain: RPL_03670; ribonucleoside-diphosphate reductase beta chain: nrdF (RPL_03680).
(2) dUDP <=> dUTP. ATP + dUDP <=> ADP + dUTP (R02331, EC 2.7.4.6). Catalysed by nucleoside-diphosphate kinase: ndk (RPL_00500).
(3) dUTP => dUMP. dUTP + H2O <=> dUMP + Diphosphate (R02100, EC 3.6.1.23). Catalysed by dUTP diphosphatase: dut (RPL_03065).
(4) dUMP => dTMP. 5,10-Methylenetetrahydrofolate + dUMP + NADPH + H+ <=> Tetrahydrofolate + dTMP + NADP+ (R06613, EC 2.1.1.148). Catalysed by thymidylate synthase (FAD): thyX (RPL_02280).
(5) dTMP => dTDP. ATP + dTMP <=> ADP + dTDP (R02094, EC 2.7.4.9). Catalysed by dTMP kinase: tmk (RPL_05850).
(6) dTDP <=> dTTP. ATP + dTDP <=> ADP + dTTP (R02093, EC 2.7.4.6). Catalysed by nucleoside-diphosphate kinase: ndk.

Pyrimidine ribonucleotide biosynthesis, UMP => UDP/UTP,CDP/CTP (module M00052, complete in this genome)
(1) UMP <=> UDP. ATP + UMP <=> ADP + UDP (R00158, EC 2.7.4.22). Catalysed by uridylate kinase: pyrH (RPL_01105).
(2) UDP <=> UTP. ATP + UDP <=> ADP + UTP (R00156, EC 2.7.4.6). Catalysed by nucleoside-diphosphate kinase: ndk.
(3) UTP => CTP. ATP + UTP + Ammonia <=> ADP + Orthophosphate + CTP (R00571, EC 6.3.4.2). Catalysed by CTP synthase: pyrG (RPL_02940). Alternatively: ATP + UTP + L-Glutamine + H2O <=> ADP + Orthophosphate + CTP + L-Glutamate (R00573, EC 6.3.4.2). Catalysed by CTP synthase: pyrG.
(4) CTP <=> CDP. ATP + CDP <=> ADP + CTP (R00570, EC 2.7.4.6). Catalysed by nucleoside-diphosphate kinase: ndk.

Deoxyribonucleotide biosynthesis, ADP/GDP/CDP/UDP => dATP/dGTP/dCTP/dUTP (module M00053, complete in this genome)
(1) ADP => dADP. dADP + Thioredoxin disulfide + H2O <=> Thioredoxin + ADP (R02017, EC 1.17.4.1). Catalysed by ribonucleoside-diphosphate reductase alpha chain: RPL_03670; ribonucleoside-diphosphate reductase beta chain: nrdF.
(2) dADP => dATP. ATP + dADP <=> ADP + dATP (R01137, EC 2.7.4.6). Catalysed by nucleoside-diphosphate kinase: ndk.
(3) New starting compound: GDP => dGDP. dGDP + Thioredoxin disulfide + H2O <=> GDP + Thioredoxin (R02019, EC 1.17.4.1). Catalysed by ribonucleoside-diphosphate reductase alpha chain: RPL_03670; ribonucleoside-diphosphate reductase beta chain: nrdF.
(4) dGDP => dGTP. ATP + dGDP <=> ADP + dGTP (R01857, EC 2.7.4.6). Catalysed by nucleoside-diphosphate kinase: ndk.
(5) New starting compound: CDP => dCDP. dCDP + Thioredoxin disulfide + H2O <=> Thioredoxin + CDP (R02024, EC 1.17.4.1). Catalysed by ribonucleoside-diphosphate reductase alpha chain: RPL_03670; ribonucleoside-diphosphate reductase beta chain: nrdF.
(6) dCDP <=> dCTP. ATP + dCDP <=> ADP + dCTP (R02326, EC 2.7.4.6). Catalysed by nucleoside-diphosphate kinase: ndk.
(7) New starting compound: UDP => dUDP. Reaction R02018 (RPL_03670, nrdF), as in step 1 of module M00938.
(8) dUDP <=> dUTP. Reaction R02331 (ndk), as in step 2 of module M00938.

Further reactions
* dUMP => dUDP. ATP + dUMP <=> ADP + dUDP (R02098, EC 2.7.4.9). Catalysed by dTMP kinase: tmk.
* dTTP => dTMP. dTTP + H2O <=> dTMP + Diphosphate (R11323, EC 3.6.1.-). Catalysed by nucleoside triphosphate pyrophosphatase: RPL_06985.
* UTP => UMP. UTP + H2O <=> UMP + Diphosphate (R00662, EC 3.6.1.-). Catalysed by nucleoside triphosphate pyrophosphatase: RPL_06985.
* CTP => CMP. CTP + H2O <=> CMP + Diphosphate (R00515, EC 3.6.1.-). Catalysed by nucleoside triphosphate pyrophosphatase: RPL_06985.
* CMP <=> CDP. ATP + CMP <=> ADP + CDP (R00512, EC 2.7.4.25). Catalysed by CMP/dCMP kinase: cmk (RPL_04185).
* dCMP <=> dCDP. ATP + dCMP <=> ADP + dCDP (R01665, EC 2.7.4.25). Catalysed by CMP/dCMP kinase: cmk.
* 2'-Deoxy-5-hydroxymethylcytidine-5'-diphosphate => 2'-Deoxy-5-hydroxymethylcytidine-5'-triphosphate. 2'-Deoxy-5-hydroxymethylcytidine-5'-diphosphate + ATP <=> 2'-Deoxy-5-hydroxymethylcytidine-5'-triphosphate + ADP (R00139, EC 2.7.4.6). Catalysed by nucleoside-diphosphate kinase: ndk.
* dCTP => dUTP. dCTP + H2O <=> dUTP + Ammonia (R02325, EC 3.5.4.13). Catalysed by dCTP deaminase: dcd (RPL_00585).

Compounds on the reference map, across all species
UDP; DNA; RNA; CMP; CTP; L-Glutamine; UTP; Urea; beta-Alanine; UMP; Uracil; CDP; 5-Phospho-alpha-D-ribose 1-diphosphate; Carbamoyl phosphate; Thymine; Thymidine; 3-Oxopropanoate; dCMP; Orotate; Uridine; (S)-Dihydroorotate; dTDP; dTMP; dUMP; Cytosine; Malonate; 5,6-Dihydrouracil; N-Carbamoyl-L-aspartate; dCTP; dTTP; dUTP; Cytidine; Deoxyuridine; 2-Deoxy-D-ribose 1-phosphate; dCDP; Barbiturate; Deoxycytidine; 3',5'-Cyclic CMP; 3-Hydroxypropanoate; Orotidine 5'-phosphate; Pseudouridine 5'-phosphate; (R)-3-Amino-2-methylpropanoate; dUDP; 3'-UMP; Carbamate; Pseudouridine; Methylmalonate; 2',3'-Cyclic CMP; 2',3'-Cyclic UMP; 5-Methylcytosine; 3-Ureidopropionate; 5-Hydroxymethyldeoxycytidylate; 5-Methylbarbiturate; 3'-CMP; P1,P4-Bis(5'-uridyl) tetraphosphate; 2'-Deoxy-5-hydroxymethylcytidine-5'-diphosphate; 2'-Deoxy-5-hydroxymethylcytidine-5'-triphosphate; 3-Oxo-3-ureidopropanoate; (Z)-3-Ureidoacrylate peracid; (Z)-3-Peroxyaminoacrylate; Aminoacrylate; Ureidoacrylate; 3-Oxo-3-ureidoisobutyrate; (R)-5,6-Dihydrothymine; (R)-3-Ureidoisobutyrate; 3',5'-Cyclic UMP

Modules complete in this genome
* Pyrimidine ribonucleotide biosynthesis, UMP => UDP/UTP,CDP/CTP (M00052)
* Deoxyribonucleotide biosynthesis, ADP/GDP/CDP/UDP => dATP/dGTP/dCTP/dUTP (M00053)
* Pyrimidine deoxyribonucleotide biosynthesis, UDP => dTTP (M00938)

Related pathways
* Arginine biosynthesis; Alanine, aspartate and glutamate metabolism; Valine, leucine and isoleucine degradation
